Lysine Biosynthesis DAP Pathway in Thermotoga maritima MSB8
Subsystem of Thermotoga_maritima_MSB8_SEED_model (yw595/SEED), a genome-scale metabolic model of Thermotoga maritima MSB8. It holds 6 reactions and 6 genes.

- NADP + tetrahydrodipicolinate ⇌ NADPH + H+ + Dihydrodipicolinate in the cytosol. 2,3,4,5-Tetrahydrodipicolinate:NADP+ oxidoreductase (EC 1.3.1.26), encoded by peg.1504.
- H2O + N-acetyl-LL-2,6-diaminopimelate ⇌ Acetate + LL-2,6-Diaminopimelate in the cytosol. N6-Acetyl-LL-2,6-diaminoheptanedioate amidohydrolase (EC 3.5.1.47), encoded by peg.1500.
- LL-2,6-Diaminopimelate ⇌ meso-2,6-Diaminopimelate in the cytosol. LL-2,6-Diaminoheptanedioate 2-epimerase (EC 5.1.1.7), encoded by peg.1506.
- H+ + meso-2,6-Diaminopimelate → CO2 + L-Lysine in the cytosol. meso-2,6-Diaminoheptanedioate carboxy-lyase (EC 4.1.1.20), encoded by peg.1501.
- Pyruvate + L-Aspartate4-semialdehyde → 2 H2O + H+ + Dihydrodipicolinate in the cytosol. L-Aspartate-4-semialdehyde hydro-lyase (adding pyruvate and (EC 4.2.1.52), encoded by peg.1505.
- H2O + Acetyl-CoA + tetrahydrodipicolinate ⇌ CoA + L-2-Acetamido-6-oxopimelate in the cytosol. Acetyl-CoA:L-2,3,4,5-tetrahydrodipicolinate N2-acetyltransferase (EC 2.3.1.89), encoded by peg.1503.

Genes: peg.1504, peg.1501, peg.1500, peg.1506, peg.1505, peg.1503